One subsystem of lane122s000529_megahit (franciscozorrilla/soil_auxo), a genome-scale metabolic model of an organism or community that the file does not name: 6 reactions and 7 genes.
The model file names no subsystems; reactions are grouped by the subsystem or pathway that their identifiers have in BiGG, VMH, KEGG or MetaCyc, so a group may be only a fragment of its pathway.

1. 4 amino 5 hydroxymethyl 2 methylpyrimidine synthetase
   5-amino-1-(5-phospho-D-ribosyl)imidazole + H2O → 4-Amino-5-hydroxymethyl-2-methylpyrimidine + Glycolaldehyde + 0.5 O2 + Phosphate  (cytosol)
   Genes: k141_385_flag_0_multi_8_9874_len_11078_2

2. Biotin synthase, EC 2.8.1.6
   Dethiobiotin + 2 Sulfur → Biotin + Hydrogen sulfide  (cytosol)
   Genes: k141_165_flag_1_multi_11_0000_len_36849_8

3. Heme B synthesis reaction, EC 4.99.1.1
   Fe2+ + Protoporphyrin → 2 H+ + Protoheme  (cytosol)
   Genes: k141_235_flag_1_multi_8_0000_len_4485_2

4. Uroporphyrinogen methyltransferase, EC 2.1.1.107
   2 S-Adenosyl-L-methionine + Uroporphyrinogen III → 2 S-Adenosyl-L-homocysteine + 2 H+ + Dihydrosirohydrochlorin  (cytosol)
   Genes: k141_45_flag_1_multi_9_0000_len_30702_14 or k141_647_flag_0_multi_11_9972_len_87036_44

5. Sirohydrochlorin dehydrogenase  NAD, EC 1.3.1.76
   NAD+ + Dihydrosirohydrochlorin → H+ + NADH + Sirohydrochlorin  (cytosol)
   Genes: k141_45_flag_1_multi_9_0000_len_30702_16

6. Sirohydrochlorin ferrochetalase, EC 4.99.1.4
   Fe2+ + Sirohydrochlorin → 2 H+ + Siroheme  (cytosol)
   Genes: k141_45_flag_1_multi_9_0000_len_30702_15

Subsystem: Coenzymes and prosthetic groups